Sulfur metabolism in Streptococcus pyogenes serotype M6 (strain ATCC BAA-946 / MGAS10394)
Subsystem of Path2Models BMID000000141101, a genome-scale metabolic model of Streptococcus pyogenes serotype M6 (strain ATCC BAA-946 / MGAS10394). It holds 2 reactions and 4 genes.
The model assigns no subsystems; reactions are grouped by the KEGG pathway of their KEGG reaction, so a group may be only a fragment of its pathway. Arrows are two-way because the pipeline did not curate directions.

reaction | equation | compartment | EC | gene rule | PMID
O3-acetyl-L-serine:hydrogen-sulfide 2-amino-2-carboxyethyltransferase | acetate + L-cysteine zwitterion ⇌ O-acetyl-L-serine zwitterion + hydrogen sulfide | intracellular | 2.5.1.47, 2.5.1.49, 2.5.1.65, 4.2.99.8 | M6_Spy1375 or MetaCyc_GHNO_1447_MONOMER | -
acetyl-CoA:L-serine O-acetyltransferase | CoA + O-acetyl-L-serine zwitterion ⇌ acetyl-CoA(4-) + L-serine | intracellular | 2.3.1.30 | M6_Spy1666 or MetaCyc_GHNO_1746_MONOMER | -